A KEGG organism pathway
Organism: Salmonella enterica subsp. enterica serovar Typhimurium 14028S (Prokaryotes > Bacteria > Enterobacteria > Salmonella)
Derived from the reference map by orthology, which does not show that the pathway is active here.

## Reactions
* L-Methionine => S-Adenosyl-L-methionine. Orthophosphate + Diphosphate + S-Adenosyl-L-methionine <=> ATP + L-Methionine + H2O (R00177, EC 2.5.1.6). Catalysed by S-adenosylmethionine synthetase: metK (STM14_3733).
* cis-beta-D-Glucosyl-2-hydroxycinnamate => cis-2-Hydroxycinnamate. cis-beta-D-Glucosyl-2-hydroxycinnamate + H2O <=> cis-2-Hydroxycinnamate + D-Glucose (R04998, EC 3.2.1.21). Catalysed by beta-glucosidase: bglX (STM14_2670).
* 3-Dehydroshikimate => 3,5-Dehydroshikimate. 3-Dehydroshikimate + NADP+ <=> 3,5-Dehydroshikimate + NADPH + H+ (R12885, EC 1.1.1.25). Catalysed by shikimate dehydrogenase: aroE_2 (STM14_4104).

This pathway is Biosynthesis of various plant secondary metabolites - Salmonella enterica subsp. enterica serovar Typhimurium 14028S.
KEGG pathway seo00999
Class: Metabolism > Biosynthesis of other secondary metabolites
